Nucleotide metabolism - Aeromicrobium senzhongii
KEGG pathway asez01232
Organism: Aeromicrobium senzhongii (Prokaryotes > Bacteria > Actinomycetota > Aeromicrobium)
The steps and any description are KEGG's general ones. This genome's genes are matched to them by orthology.
Class: Pathway map

[Guanine ribonucleotide biosynthesis, IMP => GDP,GTP (module M00050, complete in this genome)]
1. IMP => Xanthosine 5'-phosphate. IMP + NAD+ + H2O <=> Xanthosine 5'-phosphate + NADH + H+ (R01130, EC 1.1.1.205). Catalysed by IMP dehydrogenase: guaB (H9L21_03070), H9L21_03075.
2. Xanthosine 5'-phosphate => GMP. ATP + Xanthosine 5'-phosphate + Ammonia <=> AMP + Diphosphate + GMP (R01230, EC 6.3.5.2). Catalysed by GMP synthase (glutamine-hydrolysing): guaA (H9L21_12945). Alternatively: ATP + Xanthosine 5'-phosphate + L-Glutamine + H2O <=> AMP + Diphosphate + GMP + L-Glutamate (R01231, EC 6.3.5.2). Catalysed by GMP synthase (glutamine-hydrolysing): guaA.
3. GMP <=> GDP. ATP + GMP <=> ADP + GDP (R00332, EC 2.7.4.8). Catalysed by guanylate kinase: gmk (H9L21_07090).
4. GDP <=> GTP. ATP + GDP <=> ADP + GTP (R00330, EC 2.7.4.6). Catalysed by nucleoside-diphosphate kinase: ndk (H9L21_03730).

[Pyrimidine ribonucleotide biosynthesis, UMP => UDP/UTP,CDP/CTP (module M00052, complete in this genome)]
1. UMP <=> UDP. ATP + UMP <=> ADP + UDP (R00158, EC 2.7.4.22). Catalysed by uridylate kinase: H9L21_09590.
2. UDP <=> UTP. ATP + UDP <=> ADP + UTP (R00156, EC 2.7.4.6). Catalysed by nucleoside-diphosphate kinase: ndk.
3. UTP => CTP. ATP + UTP + Ammonia <=> ADP + Orthophosphate + CTP (R00571, EC 6.3.4.2). Catalysed by CTP synthase: H9L21_09770. Alternatively: ATP + UTP + L-Glutamine + H2O <=> ADP + Orthophosphate + CTP + L-Glutamate (R00573, EC 6.3.4.2). Catalysed by CTP synthase: H9L21_09770.
4. CTP <=> CDP. ATP + CDP <=> ADP + CTP (R00570, EC 2.7.4.6). Catalysed by nucleoside-diphosphate kinase: ndk.

[Adenine ribonucleotide biosynthesis, IMP => ADP,ATP (module M00049, complete in this genome)]
1. IMP => N6-(1,2-Dicarboxyethyl)-AMP. GTP + IMP + L-Aspartate <=> GDP + Orthophosphate + N6-(1,2-Dicarboxyethyl)-AMP (R01135, EC 6.3.4.4). Catalysed by adenylosuccinate synthase: H9L21_01140.
2. N6-(1,2-Dicarboxyethyl)-AMP => AMP. N6-(1,2-Dicarboxyethyl)-AMP <=> Fumarate + AMP (R01083, EC 4.3.2.2). Catalysed by adenylosuccinate lyase: H9L21_01185.
3. AMP <=> ADP. ATP + AMP <=> 2 ADP (R00127, EC 2.7.4.3). Catalysed by adenylate kinase: H9L21_02450.
4. ADP <=> ATP. ATP + NDP <=> ADP + Nucleoside triphosphate (R00331, EC 2.7.4.6). Catalysed by nucleoside-diphosphate kinase: ndk.

[Deoxyribonucleotide biosynthesis, ADP/GDP/CDP/UDP => dATP/dGTP/dCTP/dUTP (module M00053, partly present)]
1. ADP => dADP. dADP + Thioredoxin disulfide + H2O <=> Thioredoxin + ADP (R02017, EC 1.17.4.1). Catalysed by ribonucleoside-diphosphate reductase alpha chain: H9L21_06305.
2. dADP <=> dATP. ATP + dADP <=> ADP + dATP (R01137, EC 2.7.4.6). Catalysed by nucleoside-diphosphate kinase: ndk.
3. New starting compound: GDP => dGDP. dGDP + Thioredoxin disulfide + H2O <=> GDP + Thioredoxin (R02019, EC 1.17.4.1). Catalysed by ribonucleoside-diphosphate reductase alpha chain: H9L21_06305.
4. dGDP <=> dGTP. ATP + dGDP <=> ADP + dGTP (R01857, EC 2.7.4.6). Catalysed by nucleoside-diphosphate kinase: ndk.
5. New starting compound: CDP => dCDP. dCDP + Thioredoxin disulfide + H2O <=> Thioredoxin + CDP (R02024, EC 1.17.4.1). Catalysed by ribonucleoside-diphosphate reductase alpha chain: H9L21_06305.
6. dCDP <=> dCTP. ATP + dCDP <=> ADP + dCTP (R02326, EC 2.7.4.6). Catalysed by nucleoside-diphosphate kinase: ndk.
7. New starting compound: UDP <=> dUDP. dUDP + Thioredoxin disulfide + H2O <=> Thioredoxin + UDP (R02018, EC 1.17.4.1). Catalysed by ribonucleoside-diphosphate reductase alpha chain: H9L21_06305.
8. dUDP <=> dUTP. ATP + dUDP <=> ADP + dUTP (R02331, EC 2.7.4.6). Catalysed by nucleoside-diphosphate kinase: ndk.

[Pyrimidine deoxyribonucleotide biosynthesis, UDP => dTTP (module M00938, partly present)]
1. UDP <=> dUDP. Reaction R02018 (H9L21_06305), as in step 7 of module M00053.
2. dUDP <=> dUTP. Reaction R02331 (ndk), as in step 8 of module M00053.
3. dUTP => dUMP. dUTP + H2O <=> dUMP + Diphosphate (R02100, EC 3.6.1.23). Catalysed by dUTP diphosphatase: dut (H9L21_08800).
4. dUMP => dTMP. dUMP + 5,10-Methylenetetrahydrofolate <=> Dihydrofolate + dTMP (R02101, EC 2.1.1.45). Catalysed by thymidylate synthase: H9L21_09315.
5. dTMP => dTDP. ATP + dTMP <=> ADP + dTDP (R02094, EC 2.7.4.9). Catalysed by dTMP kinase: tmk (H9L21_01005).
6. dTDP <=> dTTP. ATP + dTDP <=> ADP + dTTP (R02093, EC 2.7.4.6). Catalysed by nucleoside-diphosphate kinase: ndk.

[Adenine ribonucleotide degradation, AMP => Urate (module M00958, partly present)]
1. AMP => IMP. Reaction R00181. No gene is listed for this step.
2. IMP => Inosine. IMP + H2O <=> Inosine + Orthophosphate (R01126, EC 3.1.3.5). Catalysed by 5'-nucleotidase: H9L21_13800.
3. From the substrate of step 1: AMP => Adenosine. AMP + H2O <=> Adenosine + Orthophosphate (R00183, EC 3.1.3.5). Catalysed by 5'-nucleotidase: H9L21_13800.
4. Adenosine => Inosine. Adenosine + H2O <=> Inosine + Ammonia (R01560, EC 3.5.4.4). Catalysed by adenosine deaminase: H9L21_02225, H9L21_12670; purine-nucleoside/S-methyl-5'-thioadenosine phosphorylase / adenosine deaminase: H9L21_06035.
5. Inosine <=> Hypoxanthine. Inosine + Orthophosphate <=> Hypoxanthine + alpha-D-Ribose 1-phosphate (R01863, EC 2.4.2.1). Catalysed by purine-nucleoside phosphorylase: H9L21_12630; purine-nucleoside/S-methyl-5'-thioadenosine phosphorylase / adenosine deaminase: H9L21_06035.
6. Hypoxanthine => Xanthine. Reaction R01768 or R01769. No gene is listed for this step.
7. Xanthine => Urate. Reaction R02103 or R02107. No gene is listed for this step.

[Guanine ribonucleotide degradation, GMP => Urate (module M00959, partly present)]
1. GMP => Guanosine. GMP + H2O <=> Guanosine + Orthophosphate (R01227, EC 3.1.3.5). Catalysed by 5'-nucleotidase: H9L21_13800.
2. Guanosine <=> Guanine. Guanosine + Orthophosphate <=> Guanine + alpha-D-Ribose 1-phosphate (R02147, EC 2.4.2.1). Catalysed by purine-nucleoside phosphorylase: H9L21_12630; purine-nucleoside/S-methyl-5'-thioadenosine phosphorylase / adenosine deaminase: H9L21_06035.
3. Guanine => Xanthine. Reaction R01676. No gene is listed for this step.
4. Xanthine => Urate. Reaction R02103 or R02107. No gene is listed for this step.

[Further reactions]
Adenine <=> AMP. AMP + Diphosphate <=> Adenine + 5-Phospho-alpha-D-ribose 1-diphosphate (R00190, EC 2.4.2.7). Catalysed by adenine phosphoribosyltransferase: H9L21_06760.
Adenine => Hypoxanthine. Adenine + H2O <=> Hypoxanthine + Ammonia (R01244, EC 3.5.4.2). Catalysed by adenine deaminase: H9L21_14725.
Hypoxanthine => IMP. IMP + Diphosphate <=> Hypoxanthine + 5-Phospho-alpha-D-ribose 1-diphosphate (R01132, EC 2.4.2.8). Catalysed by hypoxanthine phosphoribosyltransferase: hpt (H9L21_13535).
GMP => IMP. IMP + Ammonia + NADP+ <=> GMP + NADPH + H+ (R01134, EC 1.7.1.7). Catalysed by GMP reductase: H9L21_00905.
dGTP => Deoxyguanosine. dGTP + H2O <=> Deoxyguanosine + Triphosphate (R01856, EC 3.1.5.1). Catalysed by dGTPase: H9L21_05315.
dGMP => Deoxyguanosine. dGMP + H2O <=> Deoxyguanosine + Orthophosphate (R01968, EC 3.1.3.5). Catalysed by 5'-nucleotidase: H9L21_13800.
Deoxyguanosine <=> Guanine. Deoxyguanosine + Orthophosphate <=> Guanine + 2-Deoxy-D-ribose 1-phosphate (R01969, EC 2.4.2.1). Catalysed by purine-nucleoside phosphorylase: H9L21_12630.
Guanine => GMP. GMP + Diphosphate <=> Guanine + 5-Phospho-alpha-D-ribose 1-diphosphate (R01229, EC 2.4.2.8). Catalysed by hypoxanthine phosphoribosyltransferase: hpt.
dGMP <=> dGDP. ATP + dGMP <=> ADP + dGDP (R02090, EC 2.7.4.8). Catalysed by guanylate kinase: gmk.
Uracil => UMP. UMP + Diphosphate <=> Uracil + 5-Phospho-alpha-D-ribose 1-diphosphate (R00966, EC 2.4.2.9). Catalysed by uracil phosphoribosyltransferase: upp (H9L21_00735); pyrimidine operon attenuation protein / uracil phosphoribosyltransferase: pyrR (H9L21_07030).
UMP => Uridine. UMP + H2O <=> Uridine + Orthophosphate (R00963, EC 3.1.3.5). Catalysed by 5'-nucleotidase: H9L21_13800.
CMP => Cytidine. CMP + H2O <=> Cytidine + Orthophosphate (R00511, EC 3.1.3.5). Catalysed by 5'-nucleotidase: H9L21_13800.
CMP <=> CDP. ATP + CMP <=> ADP + CDP (R00512, EC 2.7.4.25). Catalysed by CMP/dCMP kinase: H9L21_09725.
Cytidine => Uridine. Cytidine + H2O <=> Uridine + Ammonia (R01878, EC 3.5.4.5). Catalysed by cytidine deaminase: H9L21_12690, H9L21_14540.
dUMP => dUDP. ATP + dUMP <=> ADP + dUDP (R02098, EC 2.7.4.9). Catalysed by dTMP kinase: tmk.
dUMP => Deoxyuridine. dUMP + H2O <=> Deoxyuridine + Orthophosphate (R02102, EC 3.1.3.5). Catalysed by 5'-nucleotidase: H9L21_13800.
Deoxyuridine => dUMP. ATP + Deoxyuridine <=> ADP + dUMP (R02099, EC 2.7.1.21). Catalysed by thymidine kinase: H9L21_08840.
dCMP => Deoxycytidine. dCMP + H2O <=> Deoxycytidine + Orthophosphate (R01664, EC 3.1.3.5). Catalysed by 5'-nucleotidase: H9L21_13800.
dCMP <=> dCDP. ATP + dCMP <=> ADP + dCDP (R01665, EC 2.7.4.25). Catalysed by CMP/dCMP kinase: H9L21_09725.
Deoxycytidine => Deoxyuridine. Deoxycytidine + H2O <=> Deoxyuridine + Ammonia (R02485, EC 3.5.4.5). Catalysed by cytidine deaminase: H9L21_12690, H9L21_14540.
dCTP => dUTP. dCTP + H2O <=> dUTP + Ammonia (R02325, EC 3.5.4.13). Catalysed by dCTP deaminase: H9L21_14145.
dTMP => Thymidine. dTMP + H2O <=> Thymidine + Orthophosphate (R01569, EC 3.1.3.5). Catalysed by 5'-nucleotidase: H9L21_13800.
Thymidine => dTMP. ATP + Thymidine <=> ADP + dTMP (R01567, EC 2.7.1.21). Catalysed by thymidine kinase: H9L21_08840.
Thymidine <=> Thymine. Thymidine + Orthophosphate <=> Thymine + 2-Deoxy-D-ribose 1-phosphate (R01570, EC 2.4.2.4). Catalysed by thymidine phosphorylase: H9L21_12680.
dTTP => dTMP. dTTP + H2O <=> dTMP + Diphosphate (R11323, EC 3.6.1.-). Catalysed by nucleoside triphosphate pyrophosphatase: maf (H9L21_12545).
Adenosine <=> AMP. ATP + Adenosine <=> ADP + AMP (R00185, EC 2.7.1.20). Catalysed by adenosine kinase: H9L21_05820.
Adenosine <=> Adenine. Adenosine + Orthophosphate <=> Adenine + alpha-D-Ribose 1-phosphate (R01561, EC 2.4.2.1). Catalysed by purine-nucleoside phosphorylase: H9L21_12630; purine-nucleoside/S-methyl-5'-thioadenosine phosphorylase / adenosine deaminase: H9L21_06035.
Xanthine => Xanthosine 5'-phosphate. Xanthosine 5'-phosphate + Diphosphate <=> Xanthine + 5-Phospho-alpha-D-ribose 1-diphosphate (R02142, EC 2.4.2.8). Catalysed by hypoxanthine phosphoribosyltransferase: hpt.
Xanthosine 5'-phosphate => Xanthosine. Xanthosine 5'-phosphate + H2O <=> Xanthosine + Orthophosphate (R02719, EC 3.1.3.5). Catalysed by 5'-nucleotidase: H9L21_13800.
Xanthosine <=> Xanthine. Xanthosine + Orthophosphate <=> Xanthine + alpha-D-Ribose 1-phosphate (R02297, EC 2.4.2.1). Catalysed by purine-nucleoside phosphorylase: H9L21_12630.
UTP => UMP. UTP + H2O <=> UMP + Diphosphate (R00662, EC 3.6.1.-). Catalysed by nucleoside triphosphate pyrophosphatase: maf.
CTP => CMP. CTP + H2O <=> CMP + Diphosphate (R00515, EC 3.6.1.-). Catalysed by nucleoside triphosphate pyrophosphatase: maf.
XTP => Xanthosine 5'-phosphate. XTP + H2O <=> Xanthosine 5'-phosphate + Diphosphate (R02720, EC 3.6.1.66). Catalysed by XTP/dITP diphosphohydrolase: rdgB (H9L21_11895).
dIDP <=> dITP. ATP + dIDP <=> ADP + dITP (R03530, EC 2.7.4.6). Catalysed by nucleoside-diphosphate kinase: ndk.
dITP => 2'-Deoxyinosine 5'-phosphate. dITP + H2O <=> 2'-Deoxyinosine 5'-phosphate + Diphosphate (R03531, EC 3.6.1.66). Catalysed by XTP/dITP diphosphohydrolase: rdgB.
2'-Deoxyinosine 5'-phosphate => Deoxyinosine. 2'-Deoxyinosine 5'-phosphate + H2O <=> Deoxyinosine + Orthophosphate (R12958, EC 3.1.3.5). Catalysed by 5'-nucleotidase: H9L21_13800.
Deoxyinosine <=> Hypoxanthine. Deoxyinosine + Orthophosphate <=> Hypoxanthine + 2-Deoxy-D-ribose 1-phosphate (R02748, EC 2.4.2.1). Catalysed by purine-nucleoside phosphorylase: H9L21_12630.
IDP <=> ITP. ATP + IDP <=> ADP + ITP (R00722, EC 2.7.4.6). Catalysed by nucleoside-diphosphate kinase: ndk.
dAMP <=> dADP. ATP + dAMP <=> ADP + dADP (R01547, EC 2.7.4.3). Catalysed by adenylate kinase: H9L21_02450.
dAMP => Deoxyadenosine. dAMP + H2O <=> Deoxyadenosine + Orthophosphate (R02088, EC 3.1.3.5). Catalysed by 5'-nucleotidase: H9L21_13800.
Deoxyadenosine => Deoxyinosine. Deoxyadenosine + H2O <=> Deoxyinosine + Ammonia (R02556, EC 3.5.4.4). Catalysed by adenosine deaminase: H9L21_02225, H9L21_12670.
Deoxyadenosine <=> Adenine. Deoxyadenosine + Orthophosphate <=> Adenine + 2-Deoxy-D-ribose 1-phosphate (R02557, EC 2.4.2.1). Catalysed by purine-nucleoside phosphorylase: H9L21_12630.

[Modules complete in this genome]
Adenine ribonucleotide biosynthesis, IMP => ADP,ATP (M00049)
Guanine ribonucleotide biosynthesis, IMP => GDP,GTP (M00050)
Pyrimidine ribonucleotide biosynthesis, UMP => UDP/UTP,CDP/CTP (M00052)
